One subsystem of 1380767.3 (emmamglass/Bacterial_Pathogens_GENRE_Database), a genome-scale metabolic model of Campylobacter jejuni subsp. jejuni 00-2426: 5 reactions and 4 genes.
The model file names no subsystems; reactions are grouped by the subsystem or pathway that their identifiers have in BiGG, VMH, KEGG or MetaCyc, so a group may be only a fragment of its pathway.
The model names genes by KEGG entries, such as lyg:C1N55_20180. These are probably homologs, not this organism's own genes.

1. UDP-glucose:glycogen 4-alpha-D-glucosyltransferase, EC 2.4.1.11, 2.4.1.12, 2.4.1.168
   UDP -> UDP-glucose  (cytosol)
   Genes: lyg:C1N55_20180

2. D-xylose xylohydrolase, EC 3.2.1.37
   H2O -> beta-D-Xylose  (cytosol)
   Genes: ecas:ECBG_00066

3. Maltose-6'-phosphate 6-phosphoglucohydrolase, EC 3.2.1.122
   maltose-6-phosphate + H2O <-> ALPHA-D-GLUCOSE + 6-O-phosphonato-alpha-D-glucopyranose  (cytosol)
   Genes: elp:P12B_c3817

4. Alpha,Alpha-Trehalose-6-Phosphate Phosphoglucohydrolase, EC 3.2.1.122
   Trehalose 6-phosphate + H2O <-> ALPHA-D-GLUCOSE + 6-O-phosphonato-alpha-D-glucopyranose  (cytosol)
   Genes: elp:P12B_c3817

5. UDP glucuronic epimerase, EC 5.1.3.6
   UDPglucuronate <-> UDPgalacturonate  (cytosol)
   Genes: deo:CAY53_10930

Genes: lyg:C1N55_20180, ecas:ECBG_00066, elp:P12B_c3817, deo:CAY53_10930

Subsystem: Starch and sucrose metabolism